One subsystem of 16bestgem Thalassiosira pseudonana, a genome-scale metabolic model of Thalassiosira pseudonana: 3 reactions and 5 genes.

reaction | equation | compartment | EC | gene rule | PMID
RXN-11409 | GTP + 2 hydroxyl radical → 8-oxo-GTP + H2O | cytosol | - | - | -
RXN-11410 | dGTP + 2 hydroxyl radical → 8-oxo-dGTP + H2O | cytosol | - | - | -
8-oxo-dGTP diphosphohydrolase | 8-oxo-dGTP + H2O → 8-oxo-dGMP + diphosphate + H+ | cytosol | - | (THAPSDRAFT_5223) or (THAPSDRAFT_262204) or (THAPSDRAFT_5692) or (THAPSDRAFT_262593) or (THAPSDRAFT_268143) | -

Subsystem: 8-oxo-(d)GTP detoxification I